glycolysis II (from fructose 6-phosphate) in an organism or community that the file does not name
Subsystem of L_lactis_3A (DriesClose/Validation-PaRMMoSaHN), a genome-scale metabolic model of an organism or community that the file does not name. It holds 39 reactions and 13 genes.

1. 2-phospho-D-glycerate hydro-lyase (phosphoenolpyruvate-forming), EC 4.2.1.11
   2-Phospho-D-glycerate <=> H2O + Phosphoenolpyruvate  (cytosol)
   Genes: EABAIN_01580 or EABAIN_03285

2. ATP:pyruvate 2-O-phosphotransferase, EC 2.7.1.40
   H+ + ADP + Phosphoenolpyruvate => Pyruvate + ATP  (cytosol)
   Genes: EABAIN_07170

3. ATP:pyruvate,water phosphotransferase, EC 2.7.9.2
   H2O + Pyruvate + ATP => Phosphate + 3 H+ + AMP + Phosphoenolpyruvate  (cytosol)

4. GTP:pyruvate 2-O-phosphotransferase, EC 2.7.1.40
   H+ + Phosphoenolpyruvate + GDP => Pyruvate + GTP  (cytosol)
   Genes: EABAIN_07170

5. CTP:pyruvate 2-O-phosphotransferase, EC 2.7.1.40
   H+ + Phosphoenolpyruvate + CDP => Pyruvate + CTP  (cytosol)
   Genes: EABAIN_07170

6. CTP:D-fructose-6-phosphate 1-phosphotransferase, EC 2.7.1.11
   CTP + D-fructose-6-phosphate => H+ + CDP + D-fructose-1,6-bisphosphate  (cytosol)
   Genes: EABAIN_07175

7. D-Fructose-1,6-bisphosphate 1-phosphohydrolase, EC 3.1.3.11
   H2O + D-fructose-1,6-bisphosphate => Phosphate + D-fructose-6-phosphate  (cytosol)
   Genes: EABAIN_01480

8. ATP:D-fructose-6-phosphate 1-phosphotransferase, EC 2.7.1.11
   ATP + D-fructose-6-phosphate => H+ + ADP + D-fructose-1,6-bisphosphate  (cytosol)
   Genes: EABAIN_07175

9. D-fructose-1,6-bisphosphate D-glyceraldehyde-3-phosphate-lyase (glycerone-phosphate-forming), EC 4.1.2.13, 4.1.2.7
   D-fructose-1,6-bisphosphate <=> Glycerone-phosphate + Glyceraldehyde3-phosphate  (cytosol)
   Genes: EABAIN_10665

10. D-glyceraldehyde-3-phosphate aldose-ketose-isomerase, EC 5.3.1.1
   Glyceraldehyde3-phosphate <=> Glycerone-phosphate  (cytosol)
   Genes: EABAIN_06045

11. Sedoheptulose 1,7-bisphosphate D-glyceraldehyde-3-phosphate-lyase, EC 4.1.2.13, 4.1.2.7
   Sedoheptulose 1,7-bisphosphate <=> D-Erythrose4-phosphate + Glycerone-phosphate  (cytosol)
   Genes: EABAIN_10665

12. D-Fructose 1-phosphate D-glyceraldehyde-3-phosphate-lyase, EC 4.1.2.13, 4.1.2.7
   D-fructose-1-phosphate <=> Glycerone-phosphate + D-Glyceraldehyde  (cytosol)
   Genes: EABAIN_10665

13. beta-D-fructose-1,6-bisphosphate D-glyceraldehyde-3-phosphate-lyase (glycerone-phosphate-forming), EC 4.1.2.13, 4.1.2.7
   1,6-di-O-phosphonato-beta-D-fructofuranose <=> Glycerone-phosphate + Glyceraldehyde3-phosphate  (cytosol)
   Genes: EABAIN_10665

14. D-Glyceraldehyde-3-phosphate:NAD+ oxidoreductase(phosphorylating), EC 1.2.1.12
   Phosphate + NAD + Glyceraldehyde3-phosphate <=> H+ + NADH + 1,3-Bisphospho-D-glycerate  (cytosol)
   Genes: EABAIN_02735 or EABAIN_12315

15. ATP:3-phospho-D-glycerate 1-phosphotransferase, EC 2.7.2.3
   3-Phosphoglycerate + ATP <=> ADP + 1,3-Bisphospho-D-glycerate  (cytosol)
   Genes: EABAIN_01415

16. UTP:D-fructose-6-phosphate 1-phosphotransferase, EC 2.7.1.11
   UTP + D-fructose-6-phosphate => H+ + UDP + D-fructose-1,6-bisphosphate  (cytosol)
   Genes: EABAIN_07175

17. ITP:D-fructose-6-phosphate 1-phosphotransferase, EC 2.7.1.11
   ITP + D-fructose-6-phosphate => H+ + IDP + D-fructose-1,6-bisphosphate  (cytosol)
   Genes: EABAIN_07175

18. ITP:pyruvate 2-O-phosphotransferase, EC 2.7.1.40
   H+ + Phosphoenolpyruvate + IDP => Pyruvate + ITP  (cytosol)
   Genes: EABAIN_07170

19. ITP:Sedoheptulose 7-phosphate 1-phosphotransferase, EC 2.7.1.11
   ITP + Sedoheptulose7-phosphate => H+ + IDP + Sedoheptulose 1,7-bisphosphate  (cytosol)
   Genes: EABAIN_07175

20. ITP:D-Tagatose 6-phosphate 1-phosphotransferase, EC 2.7.1.11
   ITP + D-Tagatose 6-phosphate => H+ + IDP + D-Tagatose 1,6-biphosphate  (cytosol)
   Genes: EABAIN_07175

21. ITP:D-fructose-6-phosphate 1-phosphotransferase, EC 2.7.1.11
   ITP + 6-O-phosphonato-beta-D-fructofuranose => H+ + IDP + 1,6-di-O-phosphonato-beta-D-fructofuranose  (cytosol)
   Genes: EABAIN_07175

22. beta-D-Fructose 1,6-bisphosphate 1-phosphohydrolase, EC 3.1.3.11
   H2O + 1,6-di-O-phosphonato-beta-D-fructofuranose => Phosphate + 6-O-phosphonato-beta-D-fructofuranose  (cytosol)
   Genes: EABAIN_01480

23. CTP:D-fructose-6-phosphate 1-phosphotransferase, EC 2.7.1.11
   CTP + 6-O-phosphonato-beta-D-fructofuranose => H+ + CDP + 1,6-di-O-phosphonato-beta-D-fructofuranose  (cytosol)
   Genes: EABAIN_07175

24. Fructose-bisphosphatase, EC 3.1.3.11
   H2O + 1,6-di-O-phosphonato-beta-D-fructofuranose => Phosphate + D-fructose-6-phosphate  (cytosol)
   Genes: EABAIN_01480

25. UTP:D-fructose-6-phosphate 1-phosphotransferase, EC 2.7.1.11
   UTP + 6-O-phosphonato-beta-D-fructofuranose => H+ + UDP + 1,6-di-O-phosphonato-beta-D-fructofuranose  (cytosol)
   Genes: EABAIN_07175

26. ATP:D-fructose-6-phosphate 1-phosphotransferase, EC 2.7.1.11
   ATP + 6-O-phosphonato-beta-D-fructofuranose => H+ + ADP + 1,6-di-O-phosphonato-beta-D-fructofuranose  (cytosol)
   Genes: EABAIN_07175

27. CTP:Sedoheptulose 7-phosphate 1-phosphotransferase, EC 2.7.1.11
   CTP + Sedoheptulose7-phosphate => H+ + CDP + Sedoheptulose 1,7-bisphosphate  (cytosol)
   Genes: EABAIN_07175

28. CTP:D-Tagatose 6-phosphate 1-phosphotransferase, EC 2.7.1.11
   CTP + D-Tagatose 6-phosphate => H+ + CDP + D-Tagatose 1,6-biphosphate  (cytosol)
   Genes: EABAIN_07175

29. UTP:pyruvate 2-O-phosphotransferase, EC 2.7.1.40
   H+ + UDP + Phosphoenolpyruvate => Pyruvate + UTP  (cytosol)
   Genes: EABAIN_07170

30. UTP:Sedoheptulose 7-phosphate 1-phosphotransferase, EC 2.7.1.11
   UTP + Sedoheptulose7-phosphate => H+ + UDP + Sedoheptulose 1,7-bisphosphate  (cytosol)
   Genes: EABAIN_07175

31. UTP:D-Tagatose 6-phosphate 1-phosphotransferase, EC 2.7.1.11
   UTP + D-Tagatose 6-phosphate => H+ + UDP + D-Tagatose 1,6-biphosphate  (cytosol)
   Genes: EABAIN_07175

32. dATP:pyruvate 2-O-phosphotransferase, EC 2.7.1.40
   H+ + Phosphoenolpyruvate + dADP => Pyruvate + dATP  (cytosol)
   Genes: EABAIN_07170

33. dGTP:pyruvate 2-O-phosphotransferase, EC 2.7.1.40
   H+ + Phosphoenolpyruvate + dGDP => Pyruvate + dGTP  (cytosol)
   Genes: EABAIN_07170

34. NTP:pyruvate O2-phosphotransferase, EC 2.7.1.40
   H+ + Phosphoenolpyruvate + NDP => Pyruvate + NTP  (cytosol)
   Genes: EABAIN_07170

35. 2,3-bisphospho-D-glycerate 2-phosphohydrolase, EC 5.4.2.11, 3.1.3.13
   H2O + DPG => Phosphate + 2 H+ + 3-Phosphoglycerate  (cytosol)
   Genes: EABAIN_01905

36. 2-Phospho-D-glycerate 2,3-phosphomutase, EC 5.4.2.11, 3.1.3.13
   2-Phospho-D-glycerate <=> 3-Phosphoglycerate  (cytosol)
   Genes: EABAIN_01905

37. ATP:Sedoheptulose 7-phosphate 1-phosphotransferase, EC 2.7.1.11
   ATP + Sedoheptulose7-phosphate => H+ + ADP + Sedoheptulose 1,7-bisphosphate  (cytosol)
   Genes: EABAIN_07175

38. ATP:D-tagatose-6-phosphate 1-phosphotransferase, EC 2.7.1.11
   ATP + D-Tagatose 6-phosphate => H+ + ADP + D-Tagatose 1,6-biphosphate  (cytosol)
   Genes: EABAIN_05465 or EABAIN_07175 or EABAIN_12520

39. 3-Phospho-D-erythronate hydro-lyase, EC 4.2.1.11
   3-Phospho-D-erythronate <=> H2O + Phosphoenol-4-deoxy-3-tetrulosonate  (cytosol)
   Genes: EABAIN_01580 or EABAIN_03285

Genes: EABAIN_07170, EABAIN_01580, EABAIN_03285, EABAIN_07175, EABAIN_01480, EABAIN_06045, EABAIN_02735, EABAIN_12315, EABAIN_10665, EABAIN_01415, EABAIN_01905, EABAIN_05465, EABAIN_12520